Model Exported from COBRA Toolbox (pwendering/COMMIT): Reactions with no subsystem (part 2 of 8)
Organism: an organism or community that the file does not name
1797 reactions and 848 genes.

- 0.00650293 Fe2+ + 0.214074 L-Proline + 0.000557809 CoA + 0.139553 UTP + 0.00504062 Calcium + 0.0917461 L-Histidine + 0.436303 L-Leucine + 0.245675 L-Threonine + 0.233442 L-Asparagine + 0.000330231 Zinc + 0.000215957 S-Adenosyl-L-methionine + 0.000215957 Pyridoxal 5'-phosphate + 0.000215957 5,10-Methylenetetrahydrofolate + 0.00756142 Fe3+ + 0.409798 L-Valine + 47.0666 H2O + 9.68419e-05 Menaquinol 8 + 0.000669178 Mn2+ + 0.281354 L-Isoleucine + 0.000215957 10-Formyltetrahydrofolate + 0.000215957 Thiamine diphosphate + 0.000215957 Riboflavin + 0.0253397 DATP + 0.59329 Glycine + 52.4155 ATP + 0.497466 L-Alanine + 0.000215957 FAD + 0.0261638 DGTP + 0.0261638 DCTP + 0.254849 L-Glutamine + 0.0253397 DTTP + 0.233442 L-Aspartate + 0.00504062 Chloride + 0.000432883 NADP+ + 0.208303 GTP + 0.208977 L-Serine + 0.0886878 L-Cysteine + 0.004201 Sulfate + 0.148832 L-Methionine + 0.129292 CTP + 0.000686609 Cu2+ + 0.00840103 Magnesium + 0.286451 L-Arginine + 0.133541 L-Tyrosine + 0.332324 L-Lysine + 0.000215957 5,6,7,8-Tetrahydrofolate + 0.00177318 NAD+ + 0.254849 L-Glutamate + 9.68419e-05 Co2+ + 0.0550478 L-Tryptophan + 0.189029 Potassium + 0.179414 L-Phenylalanine + 0.0968419 Undecaprenyl-diphospho-N-acetylmuramoyl-(N-acetylglucosamine)-L-ala-D-glu-meso-2,6-diaminopimeloyl-D-ala-D-ala -> 52.2462 H+ + 0.749462 Diphosphate + 52.2462 ADP + 52.242 Phosphate + Biomass in the cytosol. BIOMASS_Reaction, no gene assigned.
- H2O + UMP -> Uridine + Phosphate in the cytosol. MNXR102032_c, encoded by Soil810|Soil810.peg.1551 or Soil810|Soil810.peg.2739.
- H2O + Uridine -> Uracil + D-Ribose in the cytosol. MNXR105161_c, encoded by Soil810|Soil810.peg.4343.
- Deoxyuridine + Phosphate <-> Uracil + 2-Deoxy-D-ribose 1-phosphate in the cytosol. MNXR138258_c, no gene assigned.
- Deoxyadenosine + Phosphate <-> Adenine + 2-Deoxy-D-ribose 1-phosphate in the cytosol. MNXR138728_c, encoded by Soil810|Soil810.peg.2630.
- Deoxyguanosine + Phosphate <-> Guanine + 2-Deoxy-D-ribose 1-phosphate in the cytosol. MNXR138729_c, encoded by Soil810|Soil810.peg.2630.
- Phosphate + Deoxyinosine <-> Hypoxanthine + 2-Deoxy-D-ribose 1-phosphate in the cytosol. MNXR138730_c, encoded by Soil810|Soil810.peg.2630.
- Thymidine + Phosphate <-> Thymine + 2-Deoxy-D-ribose 1-phosphate in the cytosol. MNXR138868_c, encoded by Soil810|Soil810.peg.4184.
- H+ + H2O + 5-Methylcytosine <-> Ammonium + Thymine in the cytosol. MNXR101425_c, encoded by Soil810|Soil810.peg.238.
- Thymidine + Phosphate <-> Thymine + 2-deoxy-alpha-D-ribose 1-phosphate in the cytosol. MNXR104887_c, encoded by Soil810|Soil810.peg.4184.
- 2-deoxy-alpha-D-ribose 1-phosphate <-> 2-Deoxy-D-ribose 5-phosphate in the cytosol. MNXR103116_c, encoded by Soil810|Soil810.peg.2629.
- 2-Deoxy-D-ribose 5-phosphate -> Glyceraldehyde 3-phosphate + Acetaldehyde in the cytosol. MNXR97787_c, encoded by Soil810|Soil810.peg.2627.
- H+ + Pyruvate + Glyceraldehyde 3-phosphate -> CO2 + 1-deoxy-D-xylulose 5-phosphate in the cytosol. MNXR97831_c, encoded by Soil810|Soil810.peg.2087.
- H+ + NADPH + 1-deoxy-D-xylulose 5-phosphate -> 2-C-methyl-D-erythritol 4-phosphate + NADP+ in the cytosol. MNXR97830_c, encoded by Soil810|Soil810.peg.1656.
- H+ + 2-C-methyl-D-erythritol 4-phosphate + CTP -> Diphosphate + 4-(cytidine 5'-diphospho)-2-C-methyl-D-erythritol in the cytosol. MNXR96807_c, encoded by Soil810|Soil810.peg.885.
- 4-(cytidine 5'-diphospho)-2-C-methyl-D-erythritol + ATP -> H+ + 2-phospho-4-(cytidine 5'-diphospho)-2-C-methyl-D-erythritol + ADP in the cytosol. MNXR96558_c, encoded by Soil810|Soil810.peg.766.
- 2-phospho-4-(cytidine 5'-diphospho)-2-C-methyl-D-erythritol -> 2-C-methyl-D-erythritol 2,4-cyclodiphosphate + CMP in the cytosol. MNXR101424_c, encoded by Soil810|Soil810.peg.887.
- H+ + 2-C-methyl-D-erythritol 2,4-cyclodiphosphate -> H2O + 1-hydroxy-2-methyl-2-(E)-butenyl 4-diphosphate in the cytosol. MNXR101447_c, encoded by Soil810|Soil810.peg.1658.
- H+ + NADH + 1-hydroxy-2-methyl-2-(E)-butenyl 4-diphosphate -> H2O + NAD+ + Isopentenyl diphosphate in the cytosol. MNXR100874_c, encoded by Soil810|Soil810.peg.1194 or Soil810|Soil810.peg.2496.
- Farnesyl diphosphate + 7 Isopentenyl diphosphate -> 7 Diphosphate + All trans Decaprenyl diphosphate in the cytosol. MNXR97778_c, no gene assigned.
- All trans Decaprenyl diphosphate + Isopentenyl diphosphate -> Diphosphate + Undecaprenyl diphosphate in the cytosol. MNXR105052_c, encoded by Soil810|Soil810.peg.1810.
- Isopentenyl diphosphate <-> Dimethylallyl diphosphate in the cytosol. MNXR100796_c, encoded by Soil810|Soil810.peg.1382 or Soil810|Soil810.peg.3260.
- Farnesyl diphosphate + 5 Isopentenyl diphosphate -> 5 Diphosphate + All-trans-Octaprenyl diphosphate in the cytosol. MNXR102153_c, encoded by Soil810|Soil810.peg.584.
- H+ + 1,4-Dihydroxy-2-naphthoate + All-trans-Octaprenyl diphosphate -> Diphosphate + CO2 + 2-Demethylmenaquinol 8 in the cytosol. MNXR97408_c, encoded by Soil810|Soil810.peg.556.
- 2-Demethylmenaquinol 8 + Fumarate -> 2-Demethylmenaquinone 8 + Succinate in the cytosol. MNXR99639_c, encoded by Soil810|Soil810.peg.4208 or Soil810|Soil810.peg.4209.
- 2-Demethylmenaquinone 8 + Glycolate -> 2-Demethylmenaquinol 8 + Glyoxylate in the cytosol. MNXR100341_c, encoded by Soil810|Soil810.peg.1093.
- 2 S-Adenosyl-L-methionine + 2-Demethylmenaquinol 8 -> H+ + S-Adenosyl-L-homocysteine + Menaquinol 8 in the cytosol. MNXR95819_c, encoded by Soil810|Soil810.peg.568.
- S-Adenosyl-L-methionine + Cytosine <-> H+ + S-Adenosyl-L-homocysteine + 5-Methylcytosine in the cytosol. MNXR97062_c, no gene assigned.
- S-Adenosyl-L-methionine + Uroporphyrinogen III <-> H+ + S-Adenosyl-L-homocysteine + Precorrin 1 in the cytosol. MNXR110922_c, encoded by Soil810|Soil810.peg.542 or Soil810|Soil810.peg.4424 or Soil810|Soil810.peg.4396 or Soil810|Soil810.peg.3642.
- S-Adenosyl-L-methionine + Precorrin 1 <-> S-Adenosyl-L-homocysteine + Dihydrosirohydrochlorin in the cytosol. MNXR110923_c, encoded by Soil810|Soil810.peg.3642 or Soil810|Soil810.peg.4396 or Soil810|Soil810.peg.4424 or Soil810|Soil810.peg.542.
- S-Adenosyl-L-homocysteine + H2O <-> Homocysteine + Adenosine in the cytosol. MNXR95492_c, encoded by Soil810|Soil810.peg.1361.
- Homocysteine + L-Serine <-> H2O + Cystathionine in the cytosol. MNXR106903_c, encoded by Soil810|Soil810.peg.4403.
- H+ + Succinate + Cystathionine <-> L-Cysteine + O-Succinyl-L-homoserine in the cytosol. MNXR107552_c, encoded by Soil810|Soil810.peg.1565.
- L-Cysteine -> L-Alanine + Sulfur in the cytosol. MNXR138195_c, encoded by Soil810|Soil810.peg.1481.
- H2O + L-Alanine + NAD+ -> H+ + NADH + Ammonium + Pyruvate in the cytosol. MNXR95687_c, encoded by Soil810|Soil810.peg.1633 or Soil810|Soil810.peg.2235.
- H+ + 2 Pyruvate -> (S)-2-Acetolactate + CO2 in the cytosol. MNXR95271_c, encoded by Soil810|Soil810.peg.1518 or (Soil810|Soil810.peg.1517 and Soil810|Soil810.peg.1518).
- (S)-2-Acetolactate + Thiamine diphosphate <-> 2 2 Hydroxyethyl ThPP + Pyruvate in the cytosol. MNXR95883_c, encoded by Soil810|Soil810.peg.1517 or Soil810|Soil810.peg.1518.
- Lipoamide + 2 Hydroxyethyl ThPP <-> Thiamine diphosphate + S-Acetyldihydrolipoamide in the cytosol. MNXR102429_c, encoded by Soil810|Soil810.peg.1848 or (Soil810|Soil810.peg.118 and Soil810|Soil810.peg.119).
- H+ + 2-Oxoglutarate + Thiamine diphosphate -> CO2 + Succinate semialdehyde-thiamin diphosphate anion in the cytosol. MNXR102244_c, encoded by Soil810|Soil810.peg.566.
- Isochorismate + Succinate semialdehyde-thiamin diphosphate anion -> Pyruvate + Thiamine diphosphate + 2-Succinyl-6-hydroxy-2,4-cyclohexadiene-1-carboxylate in the cytosol. MNXR104371_c, encoded by Soil810|Soil810.peg.566.
- L-Alanine + Oxaloacetate <-> Pyruvate + L-Aspartate in the cytosol. MNXR96100_c, encoded by Soil810|Soil810.peg.1092.
- Pyruvate + L-Aspartate 4-semialdehyde -> H+ + 2 H2O + 2,3-Dihydrodipicolinate in the cytosol. MNXR97394_c, encoded by Soil810|Soil810.peg.1735.
- H+ + NADPH + 2,3-Dihydrodipicolinate -> NADP+ + 2,3,4,5-Tetrahydrodipicolinate in the cytosol. MNXR138232_c, encoded by Soil810|Soil810.peg.1721.
- H2O + Succinyl-CoA + 2,3,4,5-Tetrahydrodipicolinate -> CoA + N-Succinyl-2-L-amino-6-oxoheptanedioate in the cytosol. MNXR138858_c, encoded by Soil810|Soil810.peg.1240.
- CoA + N-Succinyl-2-L-amino-6-oxoheptanedioate -> H2O + tetrahydrodipicolinate + Succinyl-CoA in the cytosol. MNXR104806_c, encoded by Soil810|Soil810.peg.1240.
- H2O + Acetyl-CoA + tetrahydrodipicolinate -> CoA + N Acetyl L 2 amino 6 oxopimelate in the cytosol. MNXR95864_c, encoded by Soil810|Soil810.peg.480.
- N Acetyl L 2 amino 6 oxopimelate + 2 L-Glutamate -> N-acetyl-L,L-2,6-diaminopimelate + 2-Oxoglutarate in the cytosol. MNXR95434_c, encoded by Soil810|Soil810.peg.1617 or Soil810|Soil810.peg.3065.
- N-acetyl-L,L-2,6-diaminopimelate + H2O -> Acetate + LL-2,6-Diaminoheptanedioate in the cytosol. MNXR97140_c, encoded by Soil810|Soil810.peg.4190.
- O-Acetyl-L-serine + Hydrogen sulfide <-> Acetate + L-Cysteine in the cytosol. MNXR97007_c, encoded by Soil810|Soil810.peg.175.
- L-Cysteine + O Acetyl L homoserine <-> H+ + Acetate + Cystathionine in the cytosol. MNXR134353_c, encoded by Soil810|Soil810.peg.1565.
- O-Acetyl-L-serine + hydrogen sulfide <-> H+ + Acetate + L-Cysteine in the cytosol. MNXR97007_c, encoded by Soil810|Soil810.peg.175.
- CoA + Acetate + ATP <-> Acetyl-CoA + ADP + Phosphate in the cytosol. MNXR106436_c, encoded by Soil810|Soil810.peg.2059.
- 8 H+ + Acetyl-CoA + 3 Malonyl-CoA + 6 NADPH -> 4 CoA + 3 CO2 + 2 H2O + 6 NADP+ + Octanoate (n-C8:0) in the cytosol. MNXR99416_c, encoded by Soil810|Soil810.peg.2382 or (Soil810|Soil810.peg.1077 and Soil810|Soil810.peg.2833).
- CoA + ATP + Octanoate (n-C8:0) -> Diphosphate + AMP + Octanoyl-CoA (n-C8:0CoA) in the cytosol. MNXR99205_c, encoded by Soil810|Soil810.peg.2022.
- FAD + Octanoyl-CoA (n-C8:0CoA) <-> FADH2 + Trans-Oct-2-enoyl-CoA in the cytosol. MNXR95304_c, encoded by Soil810|Soil810.peg.1270 or Soil810|Soil810.peg.130 or Soil810|Soil810.peg.131 or Soil810|Soil810.peg.149 or Soil810|Soil810.peg.2119 or Soil810|Soil810.peg.3928.
- H+ + NADH + Trans-Oct-2-enoyl-CoA -> Octanoyl-CoA (n-C8:0CoA) + NAD+ in the cytosol. MNXR95310_c, encoded by Soil810|Soil810.peg.131.
- H2O + Octanoyl-CoA (n-C8:0CoA) -> H+ + CoA + Octanoate (n-C8:0) in the cytosol. MNXR99140_c, encoded by Soil810|Soil810.peg.2804.
- Octanoyl-CoA (n-C8:0CoA) + O2 -> Hydrogen peroxide + Trans-Oct-2-enoyl-CoA in the cytosol. MNXR117687_c, encoded by Soil810|Soil810.peg.2203.
- H+ + Octanoyl-CoA (n-C8:0CoA) + an oxidized electron-transfer flavoprotein <-> Trans-Oct-2-enoyl-CoA + a reduced electron-transfer flavoprotein in the cytosol. MNXR118568_c, encoded by Soil810|Soil810.peg.2203 or Soil810|Soil810.peg.2794 or Soil810|Soil810.peg.3929.
- H+ + 2-Methylbutanoyl-CoA + an oxidized electron-transfer flavoprotein <-> Trans-2-Methylbut-2-enoyl-CoA + a reduced electron-transfer flavoprotein in the cytosol. MNXR115026_c, encoded by Soil810|Soil810.peg.2645.
- H+ + Hexanoyl CoA + an oxidized electron-transfer flavoprotein <-> Trans-Hex-2-enoyl-CoA + a reduced electron-transfer flavoprotein in the cytosol. MNXR118595_c, encoded by Soil810|Soil810.peg.2203 or Soil810|Soil810.peg.1270 or Soil810|Soil810.peg.2679 or Soil810|Soil810.peg.2645 or Soil810|Soil810.peg.940 or Soil810|Soil810.peg.2794 or Soil810|Soil810.peg.3929.
- H+ + cyclohexane-1-carbonyl-CoA + an oxidized electron-transfer flavoprotein <-> cyclohex-1-ene-1-carbonyl-CoA + a reduced electron-transfer flavoprotein in the cytosol. MNXR116210_c, encoded by Soil810|Soil810.peg.1270 or Soil810|Soil810.peg.2679 or Soil810|Soil810.peg.2645 or Soil810|Soil810.peg.940 or Soil810|Soil810.peg.2794 or Soil810|Soil810.peg.3928.
- cyclohexane-1-carbonyl-CoA + Electron-transferring flavoprotein <-> cyclohex-1-ene-1-carbonyl-CoA + Reduced electron-transferring flavoprotein in the cytosol. MNXR113928_c, encoded by Soil810|Soil810.peg.2679 or Soil810|Soil810.peg.2645 or Soil810|Soil810.peg.940.
- Propanoyl-CoA + Electron-transferring flavoprotein <-> Acrylyl CoA + Reduced electron-transferring flavoprotein in the cytosol. MNXR139277_c, encoded by Soil810|Soil810.peg.3929.
- (R)-benzylsuccinyl-CoA + 2 Electron-transferring flavoprotein <-> E-Phenylitaconyl-CoA + 2 Reduced electron-transferring flavoprotein in the cytosol. MNXR139384_c, encoded by Soil810|Soil810.peg.3928.
- (2S)-Methylsuccinyl-CoA + Electron-transferring flavoprotein <-> 2-methylfumaryl-CoA + Reduced electron-transferring flavoprotein in the cytosol. MNXR112725_c, encoded by Soil810|Soil810.peg.1270.
- Glutaryl-CoA + Electron-transferring flavoprotein <-> (E)-glutaconyl-CoA + Reduced electron-transferring flavoprotein in the cytosol. MNXR113456_c, encoded by Soil810|Soil810.peg.1270 or Soil810|Soil810.peg.2679 or Soil810|Soil810.peg.2645 or Soil810|Soil810.peg.940 or Soil810|Soil810.peg.2794.
- H+ + (E)-glutaconyl-CoA -> CO2 + Crotonoyl-CoA in the cytosol. MNXR107899_c, encoded by Soil810|Soil810.peg.2646.
- (S)-3-Hydroxybutanoyl-CoA <-> H2O + Crotonoyl-CoA in the cytosol. MNXR97883_c, encoded by Soil810|Soil810.peg.1246 or Soil810|Soil810.peg.1474 or Soil810|Soil810.peg.2104 or Soil810|Soil810.peg.2398.
- Crotonoyl-CoA + FADH2 -> H+ + Butanoyl-CoA + FAD in the cytosol. MNXR95302_c, encoded by Soil810|Soil810.peg.2645.
- Butanoyl-CoA <-> Isobutyryl-CoA in the cytosol. MNXR100777_c, encoded by Soil810|Soil810.peg.4195 and Soil810|Soil810.peg.4298.
- O2 + 2 Isobutyryl-CoA -> 2 H2O + 2 2-Methylprop-2-enoyl-CoA in the cytosol. MNXR95362_c, encoded by Soil810|Soil810.peg.2645.
- H2O + 2-Methylprop-2-enoyl-CoA -> (S)-3-Hydroxyisobutyryl-CoA in the cytosol. MNXR138263_c, no gene assigned.
- H2O + (S)-3-Hydroxyisobutyryl-CoA -> H+ + CoA + 3-Hydroxy-2-methylpropanoate in the cytosol. MNXR137943_c, no gene assigned.
- 3-Hydroxy-2-methylpropanoate + NAD+ -> H+ + NADH + (S)-Methylmalonate semialdehyde in the cytosol. MNXR100633_c, no gene assigned.
- CoA + NAD+ + (S)-Methylmalonate semialdehyde -> NADH + CO2 + Propanoyl-CoA in the cytosol. MNXR101666_c, encoded by Soil810|Soil810.peg.2333.
- H2O + Oxaloacetate + Propanoyl-CoA -> H+ + CoA + 2-Methylcitrate in the cytosol. MNXR138584_c, encoded by Soil810|Soil810.peg.3992.
- 2-Methylcitrate <-> Methylisocitrate in the cytosol. MNXR138012_c, no gene assigned.
- Methylisocitrate <-> Pyruvate + Succinate in the cytosol. MNXR138582_c, no gene assigned.
- L-Lactate + NAD+ <-> H+ + NADH + Pyruvate in the cytosol. MNXR101040_c, encoded by Soil810|Soil810.peg.4043.
- Pyruvate + ATP + Bicarbonate -> H+ + Oxaloacetate + ADP + Phosphate in the cytosol. MNXR102391_c, encoded by Soil810|Soil810.peg.2069 or Soil810|Soil810.peg.2726 or Soil810|Soil810.peg.3800.
- 2-Oxoglutarate + L-Aspartate <-> Oxaloacetate + L-Glutamate in the cytosol. MNXR96079_c, encoded by Soil810|Soil810.peg.275 or Soil810|Soil810.peg.3065 or Soil810|Soil810.peg.3160 or Soil810|Soil810.peg.4055.
- NAD+ + L-Malate <-> H+ + NADH + Oxaloacetate in the cytosol. MNXR101439_c, encoded by Soil810|Soil810.peg.4043 or Soil810|Soil810.peg.4254.
- Oxaloacetate + GTP -> CO2 + GDP + Phosphoenolpyruvate in the cytosol. MNXR102487_c, encoded by Soil810|Soil810.peg.184.
- H2O + N-Acetyl-D-mannosamine + Phosphoenolpyruvate -> N-Acetylneuraminate + Phosphate in the cytosol. MNXR95297_c, encoded by Soil810|Soil810.peg.2670.
- N-Acetylneuraminate -> Pyruvate + N-Acetyl-D-mannosamine in the cytosol. MNXR95296_c, no gene assigned.
- CoA + Pyruvate + NAD+ -> NADH + CO2 + Acetyl-CoA in the cytosol. MNXR102425_c, encoded by Soil810|Soil810.peg.120 or Soil810|Soil810.peg.2102 or (Soil810|Soil810.peg.1848 and Soil810|Soil810.peg.1974) or (Soil810|Soil810.peg.1715 and Soil810|Soil810.peg.1848 and Soil810|Soil810.peg.1974).
- Acetyl-CoA + D-Glucosamine 1-phosphate -> H+ + CoA + N-Acetyl-D-glucosamine 1-phosphate in the cytosol. MNXR138455_c, encoded by Soil810|Soil810.peg.775.
- N-Acetyl-D-glucosamine 6-phosphate <-> N-Acetyl-D-glucosamine 1-phosphate in the cytosol. MNXR137995_c, encoded by Soil810|Soil810.peg.1178.
- H+ + UTP + N-Acetyl-D-glucosamine 1-phosphate -> Diphosphate + UDP-N-acetyl-D-glucosamine in the cytosol. MNXR138899_c, encoded by Soil810|Soil810.peg.775.
- H2O + UDP-N-acetyl-D-glucosamine -> H+ + UDP + N-Acetyl-D-mannosamine in the cytosol. MNXR105025_c, encoded by Soil810|Soil810.peg.2671.
- N-Acetyl-D-mannosamine + ATP -> H+ + N-Acetyl-D-mannosamine 6-phosphate + ADP in the cytosol. MNXR95805_c, no gene assigned.
- N-Acetyl-D-mannosamine 6-phosphate <-> N-Acetyl-D-glucosamine 6-phosphate in the cytosol. MNXR95804_c, no gene assigned.
- H2O + N-Acetyl-D-glucosamine 6-phosphate -> Acetate + D-Glucosamine 6-phosphate in the cytosol. MNXR95528_c, encoded by Soil810|Soil810.peg.955.
- Butanoyl-CoA + Acetate <-> Acetyl-CoA + butanoate in the cytosol. MNXR106854_c, encoded by Soil810|Soil810.peg.2689.
- 23 H+ + Acetyl-CoA + 8 Malonyl-CoA + 16 NADPH -> 9 CoA + 8 CO2 + 7 H2O + Octadecanoate (n-C18:0) + 16 NADP+ in the cytosol. MNXR100911_c, encoded by Soil810|Soil810.peg.1841 or Soil810|Soil810.peg.3931 or (Soil810|Soil810.peg.3931 and Soil810|Soil810.peg.685).
- Octadecanoate (n-C18:0) + ATP + 2-Acyl-sn-glycero-3-phosphoethanolamine (n-C18:0) -> Diphosphate + AMP + Phosphatidylethanolamine (dioctadecanoyl, n-C18:0) in the cytosol. MNXR94762_c, encoded by Soil810|Soil810.peg.2361.
- H2O + Phosphatidylethanolamine (dioctadecanoyl, n-C18:0) -> H+ + Octadecanoate (n-C18:0) + 2-Acyl-sn-glycero-3-phosphoethanolamine (n-C18:0) in the cytosol. MNXR102979_c, no gene assigned.
- 2-Acyl-sn-glycero-3-phosphoglycerol (n-C18:0) + Octadecanoate (n-C18:0) + ATP -> Diphosphate + AMP + Phosphatidylglycerol (dioctadecanoyl, n-C18:0) in the cytosol. MNXR94776_c, encoded by Soil810|Soil810.peg.2361.
- 9 CoA + 8 H2O + Octadecanoate (n-C18:0) + ATP + 8 FAD + 8 NAD+ -> 8 H+ + 8 NADH + Diphosphate + AMP + 9 Acetyl-CoA + 8 FADH2 in the cytosol. MNXR99259_c, encoded by (Soil810|Soil810.peg.1279 and Soil810|Soil810.peg.1448 and Soil810|Soil810.peg.1457) or (Soil810|Soil810.peg.2104 and Soil810|Soil810.peg.2105 and Soil810|Soil810.peg.4312).
- H+ + Malonyl-[acyl-carrier protein] + Acetyl-CoA -> CoA + Acetoacetyl-ACP + CO2 in the cytosol. MNXR100913_c, encoded by Soil810|Soil810.peg.1671 or Soil810|Soil810.peg.1841 or Soil810|Soil810.peg.3263.
- 11 H+ + Acetoacetyl-ACP + 3 Malonyl-[acyl-carrier protein] + 8 NADPH -> 3 CO2 + 4 H2O + 8 NADP+ + 3 Acyl carrier protein + Decanoyl-ACP (n-C10:0ACP) in the cytosol. MNXR96373_c, encoded by Soil810|Soil810.peg.1283 or (Soil810|Soil810.peg.1283 and Soil810|Soil810.peg.1532).
- 3 H+ + Malonyl-[acyl-carrier protein] + 2 NADPH + Decanoyl-ACP (n-C10:0ACP) -> CO2 + H2O + 2 NADP+ + Dodecanoyl-ACP (n-C12:0ACP) + Acyl carrier protein in the cytosol. MNXR99388_c, encoded by Soil810|Soil810.peg.1283 or (Soil810|Soil810.peg.1283 and Soil810|Soil810.peg.1532).
- H2O + Dodecanoyl-ACP (n-C12:0ACP) -> H+ + Dodecanoate (n-C12:0) + Acyl carrier protein in the cytosol. MNXR99087_c, encoded by Soil810|Soil810.peg.1077.
- Dodecanoate (n-C12:0) + ATP + 2-Acyl-sn-glycero-3-phosphoethanolamine (n-C12:0) -> Diphosphate + AMP + Phosphatidylethanolamine (didodecanoyl, n-C12:0) in the cytosol. MNXR94757_c, encoded by Soil810|Soil810.peg.2361.
- Dodecanoate (n-C12:0) + ATP + 2-Acyl-sn-glycero-3-phosphoglycerol (n-C12:0) -> Diphosphate + AMP + Phosphatidylglycerol (didodecanoyl, n-C12:0) in the cytosol. MNXR94771_c, encoded by Soil810|Soil810.peg.2361.
- 3 H+ + Dodecanoate (n-C12:0) + Malonyl-CoA + 2 NADPH -> CoA + CO2 + Tetradecanoate (n-C14:0) + H2O + 2 NADP+ in the cytosol. MNXR99390_c, encoded by Soil810|Soil810.peg.1843 or Soil810|Soil810.peg.2382 or (Soil810|Soil810.peg.1077 and Soil810|Soil810.peg.2833).
- 7 CoA + Tetradecanoate (n-C14:0) + 6 H2O + ATP + 6 FAD + 6 NAD+ -> 6 H+ + 6 NADH + Diphosphate + AMP + 7 Acetyl-CoA + 6 FADH2 in the cytosol. MNXR99245_c, encoded by (Soil810|Soil810.peg.1279 and Soil810|Soil810.peg.1448 and Soil810|Soil810.peg.1457) or (Soil810|Soil810.peg.2104 and Soil810|Soil810.peg.2105 and Soil810|Soil810.peg.4312).
- 22 H+ + Acetyl-CoA + 8 Malonyl-CoA + 15 NADPH -> 9 CoA + 8 CO2 + 7 H2O + Octadecenoate (n-C18:1) + 15 NADP+ in the cytosol. MNXR100915_c, encoded by Soil810|Soil810.peg.1841 or Soil810|Soil810.peg.3931 or (Soil810|Soil810.peg.3931 and Soil810|Soil810.peg.685).
- ATP + Octadecenoate (n-C18:1) + 2-Acyl-sn-glycero-3-phosphoethanolamine (n-C18:1) -> Diphosphate + AMP + Phosphatidylethanolamine (dioctadec-11-enoyl, n-C18:1) in the cytosol. MNXR94763_c, encoded by Soil810|Soil810.peg.2361.
- ATP + Octadecenoate (n-C18:1) + 2-Acyl-sn-glycero-3-phosphoglycerol (n-C18:1) -> Diphosphate + AMP + Phosphatidylglycerol (dioctadec-11-enoyl, n-C18:1) in the cytosol. MNXR94777_c, encoded by Soil810|Soil810.peg.2361.
- CoA + ATP + Octadecenoate (n-C18:1) -> Diphosphate + AMP + Octadecenoyl-CoA (n-C18:1CoA) in the cytosol. MNXR99168_c, encoded by Soil810|Soil810.peg.1487 or Soil810|Soil810.peg.214 or Soil810|Soil810.peg.4312.
- Octadecenoyl-CoA (n-C18:1CoA) <-> Trans-Octadec-2-enoyl-CoA in the cytosol. MNXR96942_c, encoded by Soil810|Soil810.peg.1246 or Soil810|Soil810.peg.1474 or Soil810|Soil810.peg.2104 or Soil810|Soil810.peg.2398.
- Stearoyl-CoA (n-C18:0CoA) + FAD <-> FADH2 + Trans-Octadec-2-enoyl-CoA in the cytosol. MNXR95317_c, encoded by Soil810|Soil810.peg.1270 or Soil810|Soil810.peg.130 or Soil810|Soil810.peg.131 or Soil810|Soil810.peg.149 or Soil810|Soil810.peg.2119 or Soil810|Soil810.peg.3928.
- (S)-3-Hydroxyoctadecanoyl-CoA <-> H2O + Trans-Octadec-2-enoyl-CoA in the cytosol. MNXR97893_c, encoded by Soil810|Soil810.peg.1246 or Soil810|Soil810.peg.1474 or Soil810|Soil810.peg.2104 or Soil810|Soil810.peg.2398.
- Octadecenoyl-CoA (n-C18:1CoA) + H2O -> H+ + CoA + Octadecenoate (n-C18:1) in the cytosol. MNXR99134_c, encoded by Soil810|Soil810.peg.2804.
- 9 CoA + 8 H2O + ATP + Octadecenoate (n-C18:1) + 7 FAD + 8 NAD+ -> 8 H+ + 8 NADH + Diphosphate + AMP + 9 Acetyl-CoA + 7 FADH2 in the cytosol. MNXR99246_c, encoded by Soil810|Soil810.peg.1279 and Soil810|Soil810.peg.1448 and Soil810|Soil810.peg.1457.
- 17 H+ + Acetyl-CoA + 6 Malonyl-CoA + 12 NADPH -> 7 CoA + 6 CO2 + Tetradecanoate (n-C14:0) + 5 H2O + 12 NADP+ in the cytosol. MNXR100917_c, encoded by Soil810|Soil810.peg.1841 or Soil810|Soil810.peg.3931 or (Soil810|Soil810.peg.3931 and Soil810|Soil810.peg.685).
- 3 H+ + Tetradecanoate (n-C14:0) + Malonyl-CoA + 2 NADPH -> Hexadecanoate (n-C16:0) + CoA + CO2 + H2O + 2 NADP+ in the cytosol. MNXR99396_c, encoded by Soil810|Soil810.peg.2382 or (Soil810|Soil810.peg.1077 and Soil810|Soil810.peg.2833).
- 3 H+ + Hexadecanoate (n-C16:0) + Malonyl-CoA + 2 NADPH -> CoA + CO2 + H2O + Octadecanoate (n-C18:0) + 2 NADP+ in the cytosol. MNXR99402_c, encoded by Soil810|Soil810.peg.2382 or (Soil810|Soil810.peg.1077 and Soil810|Soil810.peg.2833).
- H2O + 1-octadecanoyl-sn-glycerol 3-phosphate <-> H+ + Octadecanoate (n-C18:0) + Glycerol 3-phosphate in the cytosol. MNXR101146_c, encoded by Soil810|Soil810.peg.3275.
- CoA + Octadecanoate (n-C18:0) + ATP -> Diphosphate + AMP + Stearoyl-CoA (n-C18:0CoA) in the cytosol. MNXR99164_c, encoded by Soil810|Soil810.peg.2022.
- H2O + Stearoyl-CoA (n-C18:0CoA) -> H+ + CoA + Octadecanoate (n-C18:0) in the cytosol. MNXR99133_c, encoded by Soil810|Soil810.peg.2804.
- H+ + Stearoyl-CoA (n-C18:0CoA) + 1-octadecanoyl-sn-glycerol 3-phosphate -> CoA + 1,2-dioctadecanoyl-sn-glycerol 3-phosphate in the cytosol. MNXR136209_c, encoded by Soil810|Soil810.peg.273 or Soil810|Soil810.peg.2243 or Soil810|Soil810.peg.1563 or Soil810|Soil810.peg.2028 or Soil810|Soil810.peg.376 or Soil810|Soil810.peg.2845.
- Stearoyl-CoA (n-C18:0CoA) + Glycerol 3-phosphate -> CoA + 1-octadecanoyl-sn-glycerol 3-phosphate in the cytosol. MNXR127022_c, encoded by Soil810|Soil810.peg.2879.
- Tetradecanoyl-phosphate (n-C14:0) + Glycerol 3-phosphate -> H+ + 1-tetradecanoyl-sn-glycerol 3-phosphate + Phosphate in the cytosol. MNXR95870_c, encoded by Soil810|Soil810.peg.2879.
- H+ + 1-tetradecanoyl-sn-glycerol 3-phosphate + Myristoyl ACP -> 1,2-ditetradecanoyl-sn-glycerol 3-phosphate + Acyl carrier protein in the cytosol. MNXR120588_c, encoded by Soil810|Soil810.peg.2845 or Soil810|Soil810.peg.376 or Soil810|Soil810.peg.2028 or Soil810|Soil810.peg.2243 or Soil810|Soil810.peg.1563 or Soil810|Soil810.peg.273.
- Malonyl-CoA + Acyl carrier protein -> CoA + Malonyl-[acyl-carrier protein] in the cytosol. MNXR101421_c, encoded by Soil810|Soil810.peg.1844.
- 14 H+ + Acetoacetyl-ACP + 4 Malonyl-[acyl-carrier protein] + 10 NADPH -> 4 CO2 + 5 H2O + 10 NADP+ + Dodecanoyl-ACP (n-C12:0ACP) + 4 Acyl carrier protein in the cytosol. MNXR96378_c, encoded by Soil810|Soil810.peg.2206 or (Soil810|Soil810.peg.1841 and Soil810|Soil810.peg.2206).
- 3 H+ + Malonyl-[acyl-carrier protein] + 2 NADPH + Dodecanoyl-ACP (n-C12:0ACP) -> CO2 + H2O + 2 NADP+ + Myristoyl-ACP (n-C14:0ACP) + Acyl carrier protein in the cytosol. MNXR99392_c, encoded by Soil810|Soil810.peg.1283 or (Soil810|Soil810.peg.1283 and Soil810|Soil810.peg.1532).
- H+ + Myristoyl-ACP (n-C14:0ACP) + Phosphate -> Tetradecanoyl-phosphate (n-C14:0) + Acyl carrier protein in the cytosol. MNXR95396_c, no gene assigned.
- Tetradecanoyl-phosphate (n-C14:0) + H2O -> 2 H+ + Tetradecanoate (n-C14:0) + Phosphate in the cytosol. MNXR95877_c, encoded by Soil810|Soil810.peg.1588.
- 4 H+ + Tetradecanoate (n-C14:0) + O2 + Malonyl-CoA + 3 NADPH -> CoA + CO2 + 3 H2O + 3 NADP+ + Hexadecenoate (n-C16:1) in the cytosol. MNXR99400_c, encoded by Soil810|Soil810.peg.2382.
- CoA + ATP + Hexadecenoate (n-C16:1) -> Diphosphate + AMP + Hexadecenoyl-CoA (n-C16:1CoA) in the cytosol. MNXR99156_c, encoded by Soil810|Soil810.peg.1487 or Soil810|Soil810.peg.214 or Soil810|Soil810.peg.4312.
- 8 CoA + 7 H2O + ATP + 6 FAD + 7 NAD+ + Hexadecenoate (n-C16:1) -> 7 H+ + 7 NADH + Diphosphate + AMP + 8 Acetyl-CoA + 6 FADH2 in the cytosol. MNXR99247_c, encoded by Soil810|Soil810.peg.1279 and Soil810|Soil810.peg.1448 and Soil810|Soil810.peg.1457.
- 19 H+ + Acetyl-CoA + 7 Malonyl-CoA + 13 NADPH -> 8 CoA + 7 CO2 + 6 H2O + 13 NADP+ + Hexadecenoate (n-C16:1) in the cytosol. MNXR100923_c, encoded by Soil810|Soil810.peg.1841 or Soil810|Soil810.peg.3931 or (Soil810|Soil810.peg.3931 and Soil810|Soil810.peg.685).
- 20 H+ + Acetyl-CoA + 7 Malonyl-CoA + 14 NADPH -> Hexadecanoate (n-C16:0) + 8 CoA + 7 CO2 + 6 H2O + 14 NADP+ in the cytosol. MNXR100924_c, encoded by Soil810|Soil810.peg.1841 or Soil810|Soil810.peg.3931 or (Soil810|Soil810.peg.3931 and Soil810|Soil810.peg.685).
- 4 H+ + Hexadecanoate (n-C16:0) + O2 + Malonyl-CoA + 3 NADPH -> CoA + CO2 + 3 H2O + Octadecenoate (n-C18:1) + 3 NADP+ in the cytosol. MNXR99406_c, encoded by Soil810|Soil810.peg.2382.
- CoA + S-Acetyldihydrolipoamide <-> Dihydrolipoamide + Acetyl-CoA in the cytosol. MNXR102430_c, no gene assigned.
- Dihydrolipoamide + NAD+ -> H+ + NADH + Lipoamide in the cytosol. MNXR100066_c, encoded by Soil810|Soil810.peg.1715 or (Soil810|Soil810.peg.2633 and Soil810|Soil810.peg.28).
- H+ + Lipoamide + 2-Oxoglutarate <-> CO2 + S Succinyldihydrolipoamide in the cytosol. MNXR95657_c, no gene assigned.
- CoA + S Succinyldihydrolipoamide -> Dihydrolipoamide + Succinyl-CoA in the cytosol. MNXR95656_c, encoded by Soil810|Soil810.peg.1974.
- Dihydrolipoamide + Isovaleryl-CoA <-> CoA + S 3 Methylbutanoyl dihydrolipoamide E in the cytosol. MNXR142209_c, encoded by Soil810|Soil810.peg.1974.
- 4-Methyl-2-oxopentanoate + Enzyme N6-(lipoyl)lysine <-> CO2 + S 3 Methylbutanoyl dihydrolipoamide E in the cytosol. MNXR107132_c, encoded by Soil810|Soil810.peg.118 or Soil810|Soil810.peg.119.
- Isovaleryl-CoA + Enzyme N6-(dihydrolipoyl)lysine <-> CoA + S 3 Methylbutanoyl dihydrolipoamide E in the cytosol. MNXR108654_c, encoded by Soil810|Soil810.peg.1974.
- Dihydrolipoamide + 2-Methylbutanoyl-CoA <-> CoA + S 2 Methylbutanoyl dihydrolipoamide E in the cytosol. MNXR135216_c, encoded by Soil810|Soil810.peg.1974.
- (S)-2-Methylbutanoyl-CoA + Enzyme N6-(dihydrolipoyl)lysine <-> CoA + S 2 Methylbutanoyl dihydrolipoamide E in the cytosol. MNXR108002_c, encoded by Soil810|Soil810.peg.1974.
- (S)-3-Methyl-2-oxopentanoate + Enzyme N6-(lipoyl)lysine <-> CO2 + S 2 Methylbutanoyl dihydrolipoamide E in the cytosol. MNXR108745_c, encoded by Soil810|Soil810.peg.118 or Soil810|Soil810.peg.119.
- 3-Oxoadipate + Succinyl-CoA -> 3-Oxoadipyl-CoA + Succinate in the cytosol. MNXR94940_c, encoded by Soil810|Soil810.peg.711.
- CoA + 3-Oxoadipyl-CoA -> Acetyl-CoA + Succinyl-CoA in the cytosol. MNXR94967_c, encoded by Soil810|Soil810.peg.712.
- Acetyl-CoA + Phosphate <-> CoA + Acetyl phosphate in the cytosol. MNXR103319_c, encoded by Soil810|Soil810.peg.734.
- Acetyl-CoA + L-Serine -> CoA + O-Acetyl-L-serine in the cytosol. MNXR104275_c, encoded by Soil810|Soil810.peg.176.
- Thiosulfate + O-Acetyl-L-serine + Reduced thioredoxin -> H+ + Sulfite + Oxidized thioredoxin + Acetate + L-Cysteine in the cytosol. MNXR95636_c, encoded by Soil810|Soil810.peg.175.
- 8 H+ + Sulfite + 6 Reduced ferredoxin -> 3 H2O + Hydrogen sulfide + 6 Oxidized ferredoxin in the cytosol. MNXR104653_c, no gene assigned.
- NADP+ + Reduced ferredoxin <-> H+ + NADPH + Oxidized ferredoxin in the cytosol. MNXR99642_c, encoded by Soil810|Soil810.peg.593 and Soil810|Soil810.peg.594.
- H+ + CoA + 2-Oxoglutarate + Oxidized ferredoxin -> CO2 + Succinyl-CoA + Reduced ferredoxin in the cytosol. MNXR102196_c, no gene assigned.
- 2 H+ + Nitrate + 2 Reduced ferredoxin -> Nitrite + H2O + 2 Oxidized ferredoxin in the cytosol. MNXR101913_c, encoded by Soil810|Soil810.peg.1891.
- Nitrite + H2O + 2 an oxidized unknown electron carrier <-> Nitrate + Reduced acceptor in the cytosol. MNXR106691_c, encoded by Soil810|Soil810.peg.1891 or Soil810|Soil810.peg.4389 or Soil810|Soil810.peg.4390 or Soil810|Soil810.peg.1932 or Soil810|Soil810.peg.1931 or Soil810|Soil810.peg.1929.
- Nitrate + 2 a menaquinol -> Nitrite + 2 a menaquinone + H2O in the cytosol. MNXR123174_c, encoded by Soil810|Soil810.peg.1931 or Soil810|Soil810.peg.1932.
- Nitrite + H2O + 2 Ferricytochrome c C42H52FeN8O6S2 <-> 2 H+ + Nitrate + 4 Ferrocytochrome C in the cytosol. MNXR139024_c, encoded by Soil810|Soil810.peg.1891 or Soil810|Soil810.peg.4389 or Soil810|Soil810.peg.1932 or Soil810|Soil810.peg.1931 or Soil810|Soil810.peg.1929.
- Ubiquinol + Nitrate -> Nitrite + Ubiquinone + H2O in the cytosol. MNXR123388_c, encoded by Soil810|Soil810.peg.1932.
- Nitrate + Hydroquinone (C15603) <-> Nitrite + H2O + a quinone in the cytosol. MNXR139707_c, encoded by Soil810|Soil810.peg.1932 or Soil810|Soil810.peg.1931 or Soil810|Soil810.peg.1929.
- Carbon monoxide + H2O + a quinone <-> CO2 + Hydroquinone (C15603) in the cytosol. MNXR139852_c, encoded by Soil810|Soil810.peg.3752 or Soil810|Soil810.peg.4268 or Soil810|Soil810.peg.3751 or Soil810|Soil810.peg.4267 or Soil810|Soil810.peg.3753 or Soil810|Soil810.peg.4266.
- (S)-2-hydroxyglutarate + a quinone <-> 2-Oxoglutarate + Hydroquinone (C15603) in the cytosol. R12217_c, encoded by Soil810|Soil810.peg.2276.
- 2-Oxoglutarate + 5-Aminopentanoate <-> 5-Oxopentanoate + L-Glutamate in the cytosol. MNXR95904_c, encoded by Soil810|Soil810.peg.2332.
- 5-Oxopentanoate + H2O + NAD+ -> 2 H+ + NADH + Glutarate in the cytosol. MNXR102248_c, encoded by Soil810|Soil810.peg.1650 or Soil810|Soil810.peg.180 or Soil810|Soil810.peg.312.
- Glutarate + CoA + ATP -> Glutaryl-CoA + ADP + Phosphate in the cytosol. MNXR100212_c, no gene assigned.
- 2 H+ + Glutaryl-CoA + an oxidized electron-transfer flavoprotein -> CO2 + Crotonoyl-CoA + a reduced electron-transfer flavoprotein in the cytosol. MNXR115932_c, encoded by Soil810|Soil810.peg.1270 or Soil810|Soil810.peg.2679 or Soil810|Soil810.peg.2645 or Soil810|Soil810.peg.940 or Soil810|Soil810.peg.2794.
- H2O + Crotonoyl-CoA <-> 3-Hydroxybutanoyl-CoA in the cytosol. MNXR109706_c, encoded by Soil810|Soil810.peg.738 or Soil810|Soil810.peg.1474 or Soil810|Soil810.peg.2655 or Soil810|Soil810.peg.1246 or Soil810|Soil810.peg.3794 or Soil810|Soil810.peg.2398.
- 3-Hydroxybutanoyl-CoA + NADP+ <-> H+ + Acetoacetyl-CoA + NADPH in the cytosol. MNXR109694_c, encoded by Soil810|Soil810.peg.1448.
- Acetyl-CoA + a [protein] S-acetyl-L-cysteine <-> Acetoacetyl-CoA + a [protein]-L-cysteine in the cytosol. RXN-20155_c, encoded by Soil810|Soil810.peg.1279 or Soil810|Soil810.peg.2205 or Soil810|Soil810.peg.1457.
- H+ + Acetoacetyl-CoA + NADPH -> R 3 Hydroxybutanoyl CoA + NADP+ in the cytosol. MNXR107256_c, encoded by Soil810|Soil810.peg.2100.
- (S)-3-Hydroxybutanoyl-CoA <-> R 3 Hydroxybutanoyl CoA in the cytosol. MNXR108069_c, encoded by Soil810|Soil810.peg.2104.
- R 3 Hydroxybutanoyl CoA + H2O -> H+ + CoA + R 3 Hydroxybutanoate in the cytosol. MNXR118585_c, encoded by Soil810|Soil810.peg.2804.
- R 3 Hydroxybutanoate + NAD+ <-> H+ + NADH + Acetoacetate in the cytosol. MNXR96232_c, encoded by Soil810|Soil810.peg.2100.
- Acetyl-CoA + (S)-5-amino-3-oxohexanoate <-> Acetoacetate + (S)-3-aminobutanoyl-CoA in the cytosol. MNXR113893_c, encoded by Soil810|Soil810.peg.868.
- CoA + Acetoacetate + ATP -> Diphosphate + Acetoacetyl-CoA + AMP in the cytosol. MNXR95136_c, encoded by Soil810|Soil810.peg.373.
- Acetoacetate + Acetyl-CoA <-> Acetoacetyl-CoA + Acetate in the cytosol. MNXR95193_c, encoded by Soil810|Soil810.peg.2689.
- Acetoacetate + Butanoyl-CoA <-> Acetoacetyl-CoA + butanoate in the cytosol. MNXR106951_c, encoded by Soil810|Soil810.peg.2689.
- H+ + Acetoacetyl-CoA + NADPH -> (S)-3-Hydroxybutanoyl-CoA + NADP+ in the cytosol. MNXR100565_c, encoded by Soil810|Soil810.peg.1448.
- (S)-3-Hydroxybutanoyl-CoA + NAD+ -> H+ + NADH + Acetoacetyl-CoA in the cytosol. MNXR100541_c_2, encoded by Soil810|Soil810.peg.2104 or Soil810|Soil810.peg.939.
- O-Acetyl-L-serine + L-Homocysteine <-> H+ + Acetate + L-Cystathionine in the cytosol. MNXR139782_c, encoded by Soil810|Soil810.peg.4403 or Soil810|Soil810.peg.175.
- Acetate + ATP <-> Diphosphate + acetyl AMP in the cytosol. MNXR105307_c, encoded by Soil810|Soil810.peg.373.
- CoA + acetyl AMP <-> AMP + Acetyl-CoA in the cytosol. MNXR105304_c, encoded by Soil810|Soil810.peg.373.
- H2O + Acetyl-CoA + 3-Methyl-2-oxobutanoate -> H+ + CoA + 2 Isopropylmalate in the cytosol. MNXR132738_c, encoded by Soil810|Soil810.peg.1804.
- 2 Isopropylmalate <-> 2-Isopropylmaleate + H2O in the cytosol. MNXR132709_c, encoded by Soil810|Soil810.peg.1561 or Soil810|Soil810.peg.1560 or (Soil810|Soil810.peg.1561 and Soil810|Soil810.peg.1560).
- 3-Carboxy-2-hydroxy-4-methylpentanoate <-> 2-Isopropylmaleate + H2O in the cytosol. MNXR100827_c, encoded by Soil810|Soil810.peg.1560 and Soil810|Soil810.peg.1561.
- 3 Isopropylmalate <-> 2-Isopropylmaleate + H2O in the cytosol. MNXR141683_c, encoded by Soil810|Soil810.peg.1561 or Soil810|Soil810.peg.1560 or (Soil810|Soil810.peg.1560 and Soil810|Soil810.peg.1561).
- Acetyl-CoA + Carboxybiotin carboxyl carrier protein -> Malonyl-CoA + Holo carboxylase in the cytosol. MNXR95220_c, encoded by Soil810|Soil810.peg.4282 or (Soil810|Soil810.peg.2652 and Soil810|Soil810.peg.2652) or Soil810|Soil810.peg.4282.
- 3 H+ + Decanoate (n-C10:0) + Malonyl-CoA + 2 NADPH -> CoA + CO2 + Dodecanoate (n-C12:0) + H2O + 2 NADP+ in the cytosol. MNXR99386_c, encoded by Soil810|Soil810.peg.2382 or (Soil810|Soil810.peg.1077 and Soil810|Soil810.peg.2833).
- H+ + Malonyl-CoA + hexadecanoyl acp -> a 3-oxooctadecanoyl-[acp] + CoA + CO2 in the cytosol. MNXR122910_c, encoded by Soil810|Soil810.peg.1843 or Soil810|Soil810.peg.1841.
- H+ + Malonyl-[acyl-carrier protein] + hexadecanoyl acp <-> a 3-oxooctadecanoyl-[acp] + CO2 + Acyl carrier protein in the cytosol. MNXR111351_c, encoded by Soil810|Soil810.peg.1843 or Soil810|Soil810.peg.1841.
- H+ + a 3-oxooctadecanoyl-[acp] + NADPH <-> NADP+ + (R)-3-Hydroxyoctadecanoyl-[acyl-carrier protein] in the cytosol. MNXR111352_c, encoded by Soil810|Soil810.peg.3931 or Soil810|Soil810.peg.2206.
- Acetyl-CoA + 7 Malonyl-CoA + Acyl carrier protein <-> 7 CoA + 7 CO2 + 3,5,7,9,11,13,15-Heptaoxo-hexadecanoyl-[acp] in the cytosol. MNXR110413_c, encoded by Soil810|Soil810.peg.1841.
- 8 Malonyl-CoA + Acyl carrier protein <-> 8 CoA + 8 CO2 + 3,5,7,9,11,13,15-Heptaoxo-hexadecanoyl-[acp] in the cytosol. MNXR112693_c, encoded by Soil810|Soil810.peg.1841.
- H+ + Butyryl ACP + Malonyl-CoA <-> CoA + CO2 + 3-Oxohexanoyl-[acyl-carrier protein] in the cytosol. MNXR122922_c, encoded by Soil810|Soil810.peg.1843 or Soil810|Soil810.peg.1841.
- H+ + Hexanoyl ACP + Malonyl-CoA <-> CoA + CO2 + 3-Oxooctanoyl-[acyl-carrier protein] in the cytosol. MNXR122923_c, encoded by Soil810|Soil810.peg.1843 or Soil810|Soil810.peg.1841.
- H+ + Decanoyl ACP + Malonyl-CoA <-> CoA + CO2 + 3-Oxododecanoyl-[acyl-carrier protein] in the cytosol. MNXR122925_c, encoded by Soil810|Soil810.peg.1843 or Soil810|Soil810.peg.1841.
- H+ + Malonyl-CoA + Myristoyl ACP <-> CoA + CO2 + 3-Oxohexadecanoyl-[acyl-carrier protein] in the cytosol. MNXR122927_c, encoded by Soil810|Soil810.peg.1843 or Soil810|Soil810.peg.1841.
- Pyruvate + Malonyl-CoA <-> Acetyl-CoA + Oxaloacetate in the cytosol. MNXR106487_c, encoded by Soil810|Soil810.peg.2726 or Soil810|Soil810.peg.2652.
- Acetyl-CoA + L-Homoserine -> CoA + O Acetyl L homoserine in the cytosol. MNXR100736_c, encoded by Soil810|Soil810.peg.2958.
- O Acetyl L homoserine + Hydrogen sulfide -> H+ + Acetate + L-Homocysteine in the cytosol. MNXR138035_c, no gene assigned.